KBase model GCF_000157895.3: Lysine degradation
Organism: Mycobacterium kansasii ATCC 12478
3 reactions and 32 genes.
The model file names no subsystems; reactions are grouped by the subsystem or pathway that their identifiers have in BiGG, VMH, KEGG or MetaCyc, so a group may be only a fragment of its pathway.

1. L-lysine carboxy-lyase (cadaverine-forming), EC 4.1.1.18
   L-Lysine + H+ => CO2 + Cadaverine  (cytosol)
   Genes: MKAN_RS23290

2. 6-Amino-2-oxohexanoate cyclation
   2-Oxo-6-aminocaproate => H2O + H+ + delta1-Piperideine-2-carboxylate  (cytosol)

3. Butanoyl-CoA:(acceptor) 2,3-oxidoreductase, EC 1.3.1.44, 1.3.8.1
   NADH + H+ + Crotonyl-CoA => NAD + Butyryl-CoA  (cytosol)
   Genes: (MKAN_RS09570 and MKAN_RS23800 and MKAN_RS11145 and MKAN_RS21360 and MKAN_RS16100 and MKAN_RS24120 and MKAN_RS15145 and MKAN_RS09100 and MKAN_RS08495 and MKAN_RS04130 and MKAN_RS15805 and MKAN_RS19020 and fadE16 [MKAN_RS17725] and MKAN_RS11480) or (MKAN_RS09495 and MKAN_RS05830 and ipdE2 [MKAN_RS11485] and MKAN_RS05850 and MKAN_RS01560 and MKAN_RS07335 and MKAN_RS05705 and MKAN_RS09610 and MKAN_RS11615 and MKAN_RS11475 and MKAN_RS15350 and MKAN_RS07330 and MKAN_RS13245 and MKAN_RS27725 and MKAN_RS20150 and MKAN_RS05785 and MKAN_RS05610)

Genes: MKAN_RS23290, MKAN_RS09570, MKAN_RS23800, MKAN_RS11145, MKAN_RS21360, MKAN_RS16100, MKAN_RS24120, MKAN_RS15145, MKAN_RS09100, MKAN_RS08495, MKAN_RS04130, MKAN_RS15805, MKAN_RS19020, fadE16, MKAN_RS11480, MKAN_RS09495, MKAN_RS05830, ipdE2, MKAN_RS05850, MKAN_RS01560, MKAN_RS07335, MKAN_RS05705, MKAN_RS09610, MKAN_RS11615, MKAN_RS11475, MKAN_RS15350, MKAN_RS07330, MKAN_RS13245, MKAN_RS27725, MKAN_RS20150, MKAN_RS05785, MKAN_RS05610